One subsystem of KBase model GCF_000299335.2, a genome-scale metabolic model of Isoalcanivorax pacificus W11-5: 12 reactions and 9 genes.
The model file names no subsystems; reactions are grouped by the subsystem or pathway that their identifiers have in BiGG, VMH, KEGG or MetaCyc, so a group may be only a fragment of its pathway.

reaction | equation | compartment | EC | gene rule | PMID
Cob(1)alamin transport via ABC system | H2O [cytosol] + ATP [cytosol] + Cbl [extracellular space] → ADP [cytosol] + Phosphate [cytosol] + H+ [cytosol] + Cbl [cytosol] | several | 3.6.3.33 | S7S_RS10540 and S7S_RS16865 and S7S_RS16870 | -
arginine/ornithine antiporter | L-Arginine [extracellular space] + Ornithine [cytosol] ⇌ L-Arginine [cytosol] + Ornithine [extracellular space] | several | - | S7S_RS12040 | -
ethanesulfonate transport via ABC system | H2O [cytosol] + ATP [cytosol] + ethanesulfonate [extracellular space] → ADP [cytosol] + Phosphate [cytosol] + H+ [cytosol] + ethanesulfonate [cytosol] | several | - | S7S_RS15225 | -
ATP phosphohydrolase (taurine-importing) | H2O [cytosol] + ATP [cytosol] + Taurine [extracellular space] → ADP [cytosol] + Phosphate [cytosol] + H+ [cytosol] + Taurine [cytosol] | several | 3.6.3.36, 3.A.1.17.- | S7S_RS15225 | -
spermidine transport via ABC system | H2O [cytosol] + ATP [cytosol] + Spermidine [extracellular space] → ADP [cytosol] + Phosphate [cytosol] + H+ [cytosol] + Spermidine [cytosol] | several | 3.6.3.31 | S7S_RS03695 and S7S_RS03690 and S7S_RS03700 and S7S_RS03685 | -
putrescine transport via ABC system | H2O [cytosol] + ATP [cytosol] + Putrescine [extracellular space] → ADP [cytosol] + Phosphate [cytosol] + H+ [cytosol] + Putrescine [cytosol] | several | 3.6.3.31 | S7S_RS03695 and S7S_RS03690 and S7S_RS03700 and S7S_RS03685 | -
Isethionate transport via ABC system | H2O [cytosol] + ATP [cytosol] + Isethionate [extracellular space] → ADP [cytosol] + Phosphate [cytosol] + H+ [cytosol] + Isethionate [cytosol] | several | - | S7S_RS15225 | -
butanesulfonate transport via ABC system | H2O [cytosol] + ATP [cytosol] + butanesulfonate [extracellular space] → ADP [cytosol] + Phosphate [cytosol] + H+ [cytosol] + butanesulfonate [cytosol] | several | - | S7S_RS15225 | -
sulfoacetate transport via ABC system | H2O [cytosol] + ATP [cytosol] + Sulfoacetate [extracellular space] → ADP [cytosol] + Phosphate [cytosol] + H+ [cytosol] + Sulfoacetate [cytosol] | several | - | S7S_RS15225 | -
methanesulfonate transport via ABC system | H2O [cytosol] + ATP [cytosol] + methanesulfonate [extracellular space] → ADP [cytosol] + Phosphate [cytosol] + H+ [cytosol] + methanesulfonate [cytosol] | several | - | S7S_RS15225 | -
manganese transport in via proton symport | Mn2+ [extracellular space] + H+ [extracellular space] → Mn2+ [cytosol] + H+ [cytosol] | several | 2.A.55.-.- | - | -
D-glucose transport via PEP:Pyr PTS | D-Glucose [extracellular space] + Phosphoenolpyruvate [cytosol] → Pyruvate [cytosol] + D-glucose-6-phosphate [cytosol] | several | - | - | -

Genes: S7S_RS10540, S7S_RS16865, S7S_RS16870, S7S_RS12040, S7S_RS15225, S7S_RS03695, S7S_RS03690, S7S_RS03700, S7S_RS03685

Subsystem: Transport, Inner Membrane